Transport Outer Membrane Porin in an organism or community that the file does not name
Subsystem of iEcHS_1320 (pascalaldo/bigg_models_data), a genome-scale metabolic model of an organism or community that the file does not name. It holds 18 reactions and 4 genes.

reaction | equation | compartment | EC | gene rule | PMID
3PGtex: 3 Phospho D glycerate transport via diffusion extracellular to periplasm | 3-Phospho-D-glycerate [extracellular space] <-> 3-Phospho-D-glycerate [periplasm] | several | - | EcHS_A0268 or EcHS_A1463 or EcHS_A2354 | -
ICITtex: citrate transport via diffusion extracellular to periplasm | Isocitrate [extracellular space] <-> Isocitrate [periplasm] | several | - | EcHS_A0268 or EcHS_A1463 or EcHS_A2354 | -
CYSItex: L cystine transport via diffusion extracellular to periplasm | L-Cystine [extracellular space] <-> L-Cystine [periplasm] | several | - | EcHS_A0268 or EcHS_A1463 or EcHS_A2354 | -
OAAtex: Oxaloacetate transport via diffusion extracellular to periplasm | Oxaloacetate [extracellular space] <-> Oxaloacetate [periplasm] | several | 5.3.2.2 | EcHS_A1463 or EcHS_A0268 or EcHS_A2354 | -
TETtex: Tetrathionate transport via diffusion extracellular to periplasm | Tetrathionate [extracellular space] <-> Tetrathionate [periplasm] | several | - | EcHS_A0268 or EcHS_A1463 or EcHS_A2354 | -
SALCHSXtex: Salmochelin SX via diffusion extracellular to periplasm | Salmochelin-SX [extracellular space] <-> Salmochelin-SX [periplasm] | several | - | EcHS_A0268 or EcHS_A1463 or EcHS_A2354 | -
ACONCtex: cisaconitat transport via diffusion extracellular to periplasm | cis-Aconitate [extracellular space] <-> cis-Aconitate [periplasm] | several | - | EcHS_A0268 or EcHS_A1463 or EcHS_A2354 | -
AIRStex: Aminoimidazole riboside transport via diffusion extracellular to periplasm | Aminoimidazole-riboside [extracellular space] <-> Aminoimidazole-riboside [periplasm] | several | - | EcHS_A0268 or EcHS_A1463 or EcHS_A2354 | -
DRIBtex: deoxyribose transport via diffusion extracellular to periplasm | 2-Deoxy-D-ribose [extracellular space] <-> 2-Deoxy-D-ribose [periplasm] | several | - | EcHS_A0268 or EcHS_A1463 or EcHS_A2354 | -
AEPtex: AEP transport via diffusion extracellular to periplasm | 2-Aminoethylphosphonate [extracellular space] <-> 2-Aminoethylphosphonate [periplasm] | several | - | EcHS_A0268 or EcHS_A1463 or EcHS_A2354 | -
TAGtex: D Tagatose transport via diffusion extracellular to periplasm | D-Tagatose [extracellular space] <-> D-Tagatose [periplasm] | several | - | EcHS_A0268 or EcHS_A1463 or EcHS_A2354 | -
2PGtex: D Glycerate 2 phosphate transport via diffusion extracellular to periplasm | D-Glycerate-2-phosphate [extracellular space] <-> D-Glycerate-2-phosphate [periplasm] | several | - | EcHS_A0268 or EcHS_A1463 or EcHS_A2354 | -
FOAMtex: Formamide transport via diffusion extracellular to periplasm | Formamide [extracellular space] <-> Formamide [periplasm] | several | - | EcHS_A0268 or EcHS_A1463 or EcHS_A2354 | -
CLBtex: cellobiose transport transport via diffusion extracellular to periplasm | cellobiose [extracellular space] <-> Cellobiose [periplasm] | several | - | EcHS_A0268 or EcHS_A1037 or EcHS_A1463 or EcHS_A2354 | -
RAFFtex: raffinose transport transport via diffusion extracellular to periplasm | Raffinose [extracellular space] <-> Raffinose [periplasm] | several | - | EcHS_A0268 or EcHS_A1037 or EcHS_A1463 or EcHS_A2354 | -
3hoxpactex: 3 hydroxyphenylacetic acid transport via diffusion extracellular to periplasm | 3 Hydroxyphenylacetic acid [extracellular space] <-> 3 Hydroxyphenylacetic acid [periplasm] | several | - | EcHS_A0268 or EcHS_A1037 or EcHS_A1463 or EcHS_A2354 | -
GALAMtex: D Galactosamine transport transport via diffusion extracellular to periplasm | D Galactosamine [extracellular space] <-> D Galactosamine [periplasm] | several | - | EcHS_A0268 or EcHS_A1037 or EcHS_A1463 or EcHS_A2354 | -
SALCNtex: Salicin transport transport via diffusion extracellular to periplasm | Salicin [extracellular space] <-> Salicin [periplasm] | several | - | EcHS_A0268 or EcHS_A1037 or EcHS_A1463 or EcHS_A2354 | -